One subsystem of 326522.8 (emmamglass/ProbioticsAndWomensHealth), a genome-scale metabolic model of Neisseria animaloris: 10 reactions and 9 genes.
The model file names no subsystems; reactions are grouped by the subsystem or pathway that their identifiers have in BiGG, VMH, KEGG or MetaCyc, so a group may be only a fragment of its pathway.
Identifiers like nzo:SAMEA4504057_1286 are KEGG genes, often of other species, which seem to stand in for this genome's matching genes.

1. (E)-4-hydroxy-3-methylbut-2-en-1-yl-diphosphate:oxidized ferredoxin, EC 1.17.7.1
   2-C-methyl-D-erythritol2-4-cyclodiphosphate + 2 H+ + 2 Reducedferredoxin ⇌ 1-Hydroxy-2-methyl-2-butenyl 4-diphosphate + H2O + 2 Oxidizedferredoxin  (cytosol)
   Genes: nzo:SAMEA4504057_1286

2. (E)-4-hydroxy-3-methylbut-2-en-1-yl diphosphate reductase, EC 1.17.1.2
   NADH + H+ + 1-Hydroxy-2-methyl-2-butenyl 4-diphosphate → DMAPP + H2O + NAD  (cytosol)
   Genes: sth:STH1670 or nzo:SAMEA4504057_0982

3. (2E,6E)-farnesyl diphosphate synthetase, EC 2.5.1.1
   Isopentenyldiphosphate + DMAPP → PPi + H+ + Geranyldiphosphate  (cytosol)
   Genes: nzo:SAMEA4504057_0302

4. (2E,6E)-farnesyl diphosphate synthase, EC 2.5.1.10
   Geranyldiphosphate + Isopentenyldiphosphate → PPi + H+ + Farnesyldiphosphate  (cytosol)
   Genes: nzo:SAMEA4504057_0302

5. (2E,6E)-Farnesyl-Diphosphate:Isopentenyl-Diphosphate Farnesyltranstransferase (Adding 5 Isopentenyl Units), EC 2.5.1.90
   5 Isopentenyldiphosphate + Farnesyldiphosphate → 5 PPi + 5 H+ + Farnesylfarnesylgeraniol  (cytosol)
   Genes: nzl:D0T92_04890

6. (E)-4-hydroxy-3-methylbut-2-en-1-yl diphosphate reductase, EC 1.17.1.2
   NADPH + H+ + 1-Hydroxy-2-methyl-2-butenyl 4-diphosphate → H2O + NADP + Isopentenyldiphosphate  (cytosol)
   Genes: sth:STH1670 or nzo:SAMEA4504057_0982

7. Di-Trans,Poly-Cis-Decaprenyl-Diphosphate:Isopentenyl-Diphosphate, EC 2.5.1.31
   trans,trans,cis-Geranylgeranyl diphosphate + 7 Isopentenyldiphosphate → 7 PPi + 7 H+ + Bactoprenyl diphosphate  (cytosol)
   Genes: nwe:SAMEA3174300_1543

8. 1-Deoxy-D-xylulose-5-phosphate isomeroreductase, EC 1.1.1.267
   2-C-methyl-D-erythritol4-phosphate + NADP ⇌ 1-deoxy-D-xylulose5-phosphate + NADPH + H+  (cytosol)
   Genes: nwe:SAMEA3174300_1541

9. Cdp-Me Kinase, EC 2.7.1.148
   4--cytidine5-diphospho-2-C-methyl-D-erythritol + ATP ⇌ 2-phospho-4--cytidine5-diphospho-2-C-methyl-D-erythritol + ADP + H+  (cytosol)
   Genes: nbl:GJV52_10165

10. 2-C-methyl-D-erythritol 2,4-cyclodiphosphate synthase, EC 4.6.1.12
   CMP + 2-C-methyl-D-erythritol2-4-cyclodiphosphate → 2-phospho-4--cytidine5-diphospho-2-C-methyl-D-erythritol  (cytosol)
   Genes: nzo:SAMEA4504057_1732

Genes: nzo:SAMEA4504057_1286, nzl:D0T92_04890, nwe:SAMEA3174300_1541, sth:STH1670, nzo:SAMEA4504057_0982, nzo:SAMEA4504057_0302, nbl:GJV52_10165, nzo:SAMEA4504057_1732, nwe:SAMEA3174300_1543

Subsystem: Terpenoid backbone biosynthesis